prepared_model (Unsaif/metabolic_modelling_advancements): Sulfur metabolism
Organism: Pseudomonas putida KT2440
7 reactions and 8 genes.
The model file names no subsystems; reactions are grouped by the subsystem or pathway that their identifiers have in BiGG, VMH, KEGG or MetaCyc, so a group may be only a fragment of its pathway.

reaction | equation | compartment | EC | gene rule | PMID
APSR: Adenosine 5'-phosphosulfate reductase; | Adenosine 5'-phosphosulfate + Reduced thioredoxin -> AMP + 2 H+ + Sulfite + Oxidized thioredoxin | cytosol | 1.8.4.10 | (cysH [PP_2328] and trx [PP_0510]) or (cysH [PP_2328] and trxC [PP_5069]) or (cysH [PP_2328] and trxA [PP_5215]) | -
APSR2: Adenosine 5  phosphosulfate reductase | Adenosine 5'-phosphosulfate + Glutaredoxin (reduced) -> AMP + Glutaredoxin (oxidized) + 2 H+ + Sulfite | cytosol | - | (cysH [PP_2328] and grxC [PP_5054]) or (cysH [PP_2328] and grx [PP_2958]) | -
FDMO5: FMNH2 dependent monooxygenase  pentanesulfonate | Reduced FMN + O2 + Pentanesulfonate -> FMN + H2O + H+ + Pentanal + Sulfite | cytosol | - | ssuD [PP_0238] | -
FDMO7: FMNH2 dependent dimethylsulfone monooxygenase | Dimethyl sulfone + 2 Reduced FMN + 2 O2 -> Formaldehyde + 2 FMN + 2 H2O + H+ + Methanesulfonate | cytosol | - | PP_2765 | -
MSULR: Metanesulfonate reductase  NADPH2 | Methanethiol + 3 H2O + 3 NADP+ <-> 4 H+ + Methanesulfonate + 3 NADPH | cytosol | 1.8.2.2 | - | -
FDMOtau: FMNH2 dependent monooxygenase | Reduced FMN + O2 + Taurine -> Aminoacetaldehyde + FMN + H2O + H+ + Sulfite | cytosol | - | ssuD [PP_0238] | -
ALDD31: Aminoacetaldehyde oxidation | Aminoacetaldehyde + H2O + NAD+ -> Glycine + 2 H+ + NADH | cytosol | - | - | -